SRR9220043.asm1 (Gibbons-Lab/2021_microbiome_course_data): Aromatic Compounds Degradation, B Ketoadipate pathway
Organism: an organism or community that the file does not name
4 reactions and 1 gene.
The model file names no subsystems; reactions are grouped by the subsystem or pathway that their identifiers have in BiGG, VMH, KEGG or MetaCyc, so a group may be only a fragment of its pathway.

reaction | equation | compartment | EC | gene rule | PMID
3-oxoadipate enol-lactone hydrolase | 5-Oxo-4,5-dihydrofuran-2-acetate + H2O → 3-Oxoadipate + H+ | cytosol | 3.1.1.24 | - | -
3-oxoadipate CoA-transferase | 3-Oxoadipate + Succinyl-CoA → 3-Oxoadipyl-CoA + Succinate | cytosol | 2.8.3.6 | - | -
Protocatechuate 3 4 dioxygenase | 3,4-Dihydroxybenzoate + O2 → Cis,cis-Butadiene-1,2,4-tricarboxylate + 2 H+ | cytosol | 1.13.11.3 | - | -
3 carboxy cis cis muconate cycloisomerase | Cis,cis-Butadiene-1,2,4-tricarboxylate + H+ → 4-Carboxymuconolactone | cytosol | 5.5.1.2 | k141_14_228 | -